A KEGG organism pathway
Organism: Pseudomonas bijieensis (Prokaryotes > Bacteria > other Gammaproteobacteria > Pseudomonas)
Projected from a reference pathway through KEGG orthologs, so not all of it need apply to this organism.

Reaction sequence 1:
1) Nitrate => Nitrite. Nitrite + Acceptor + H2O <=> Nitrate + Reduced acceptor (R00798, EC 1.7.99.-). Catalysed by nitrate reductase / nitrite oxidoreductase, alpha subunit: GN234_04835; nitrate reductase / nitrite oxidoreductase, beta subunit: narH (GN234_04830); assimilatory nitrate reductase catalytic subunit: GN234_09270; nitrate reductase gamma subunit: narI (GN234_04820). Alternatively: Nitrate + Hydroquinone <=> Nitrite + Quinone + H2O (R09497, EC 1.7.5.1). Catalysed by nitrate reductase / nitrite oxidoreductase, alpha subunit: GN234_04835; nitrate reductase / nitrite oxidoreductase, beta subunit: narH; nitrate reductase gamma subunit: narI.
2) Nitrite => Ammonia. Ammonia + 3 NAD+ + 2 H2O <=> Nitrite + 3 NADH + 3 H+ (R00787, EC 1.7.1.15, 1.7.1.4). Catalysed by nitrite reductase (NADH) large subunit: nirB (GN234_02565); nitrite reductase (NADH) small subunit: nirD (GN234_02570); nitrite reductase [NAD(P)H] small subunit: nirD (GN234_09265); nitrite reductase [NAD(P)H] large subunit: GN234_09260.

Reaction sequence 2:
1) Nitrate => Nitrite. Reaction R00798 (GN234_04835, narH, GN234_09270, narI), as in step 1 of reaction sequence 1.
2) Nitrite => Nitric oxide. Nitric oxide + H2O + Ferricytochrome c <=> Nitrite + Ferrocytochrome c + H+ (R00783, EC 1.7.2.1). Catalysed by nitrite reductase (NO-forming) / hydroxylamine reductase: GN234_04955. Alternatively: Nitric oxide + H2O + Oxidized azurin <=> Nitrite + Reduced azurin + H+ (R00785, EC 1.7.2.1). Catalysed by nitrite reductase (NO-forming) / hydroxylamine reductase: GN234_04955.
3) Nitric oxide => Nitrous oxide. 2 Nitric oxide + 2 Ferrocytochrome c + 2 H+ <=> Nitrous oxide + 2 Ferricytochrome c + H2O (R00294, EC 1.7.2.5). Catalysed by nitric oxide reductase subunit B: GN234_04930.
4) Nitrous oxide => Nitrogen. Nitrogen + 2 Ferricytochrome c + H2O <=> Nitrous oxide + 2 Ferrocytochrome c + 2 H+ (R02804, EC 1.7.2.4). Catalysed by nitrous-oxide reductase: GN234_01995.

This pathway is Nitrogen cycle - Pseudomonas bijieensis.
KEGG pathway pbz01310
Class: Pathway map

Modules complete in this genome:
Assimilatory nitrate reduction, nitrate => ammonia (M00531)
Dissimilatory nitrate reduction, nitrate => ammonia (M00530)
